One subsystem of AGORA2 Enterococcus faecium E1574, a genome-scale metabolic model of Enterococcus faecium E1574, version 2.01: 10 reactions and 8 genes.

reaction | equation | compartment | EC | gene rule | PMID
NAD Kinase | ATP + NAD+ => ADP + H+ + NADP+ | cytosol | 2.7.1.23 | OI7_RS14865 | -
NAD kinase (dTTP) | dTTP + NAD+ => dTDP + H+ + NADP+ | cytosol | 2.7.1.23 | OI7_RS14865 | -
NADH peroxidase | Hydrogen peroxide + H+ + NADH => 2 H2O + NAD+ | cytosol | - | OI7_RS14185 | -
Purine-Nucleoside Phosphorylase | phosphate + N-Ribosylnicotinamide <=> H+ + Nicotinamide + alpha-D-Ribose 1-phosphate | cytosol | 2.4.2.-, 2.4.2.1 | OI7_RS12820 or OI7_RS12825 | -
nicotinamidase | H2O + Nicotinamide => Nicotinate + Ammonium | cytosol | 3.5.1.19 | OI7_RS11970 | -
NAPRTase | H+ + Nicotinate + 5-Phospho-alpha-D-ribose 1-diphosphate => Nicotinate D-ribonucleotide + Diphosphate | cytosol | 2.4.2.11 | OI7_RS15510 | -
Nicotinate-Nucleotide Adenylyltransferase | ATP + H+ + Nicotinate D-ribonucleotide => Deamino-NAD+ + Diphosphate | cytosol | 2.7.7.1, 2.7.7.18 | 1138897.3.2294_4.peg | -
NAD synthase (nh3) | ATP + Deamino-NAD+ + Ammonium => AMP + H+ + NAD+ + Diphosphate | cytosol | 6.3.1.5, 6.3.5.1 | 1138897.3.1920.peg | -
Nicotinate-nucleotide dimethylbenzimidazole phosphoribosyltransferase | 5,6-Dimethylbenzimidazole + Nicotinate D-ribonucleotide => N1-(5-Phospho-alpha-D-ribosyl)-5,6-dimethylbenzimidazole + H+ + Nicotinate | cytosol | 2.4.2.21 | - | -
nucleotide phosphatase | H+ + Nicotinate + alpha-D-Ribose 1-phosphate <=> Nicotinate D-ribonucleoside + phosphate | cytosol | 2.4.2.1 | OI7_RS12820 or OI7_RS12825 | -

Genes: OI7_RS14865, 1138897.3.1920.peg, OI7_RS15510, OI7_RS11970, 1138897.3.2294_4.peg, OI7_RS12820, OI7_RS12825, OI7_RS14185

Subsystem: NAD metabolism